One subsystem of bin_010 (David-Lee86/min-com-choc), a genome-scale metabolic model of an organism or community that the file does not name: 35 reactions and 2 genes.

reaction | equation | compartment | EC | gene rule | PMID
acyl coa transferase (c18:1(c9)) | oleate + CoA + ATP => oleoyl-CoA + AMP + diphosphate | cytosol | - | - | -
RXN-17775 | oleoyl-CoA + an oxidized electron-transfer flavoprotein + H+ => (2E,9Z)-octadecenoyl-CoA + a reduced electron-transfer flavoprotein | cytosol | - | - | -
RXN-17776 | (2E,9Z)-octadecenoyl-CoA + H2O => (S)-3-hydroxy-(9Z)-octadecenoyl-CoA | cytosol | - | (bin_010_contig8_71325_71600_+) or (bin_010_contig8_71600_72343_+) | -
RXN-17777 | NAD+ + (S)-3-hydroxy-(9Z)-octadecenoyl-CoA => NADH + H+ + 3-oxo-(9Z)-octadecenoyl-CoA | cytosol | - | - | -
RXN-17778 | 3-oxo-(9Z)-octadecenoyl-CoA + CoA => (7Z)-hexadecenoyl-CoA + acetyl-CoA | cytosol | - | - | -
Acetyl-CoA:acetyl-CoA C-acetyltransferase | butanoyl-CoA + acetyl-CoA <=> 3-oxohexanoyl-CoA + CoA | cytosol | - | - | -
Acetyl-CoA:acetyl-CoA C-acetyltransferase | 2 acetyl-CoA <=> acetoacetyl-CoA + CoA | cytosol | - | - | -
(S)-3-Hydroxybutanoyl-CoA:NAD+ oxidoreductase | (S)-3-hydroxybutanoyl-CoA + NAD+ <=> acetoacetyl-CoA + NADH + H+ | cytosol | - | - | -
RXN-17779 | (7Z)-hexadecenoyl-CoA + an oxidized electron-transfer flavoprotein + H+ => (2E,7Z)-hexadecenoyl-CoA + a reduced electron-transfer flavoprotein | cytosol | - | - | -
RXN-17780 | (2E,7Z)-hexadecenoyl-CoA + H2O => (S)-3-hydroxy-(7Z)-hexadecenoyl-CoA | cytosol | - | (bin_010_contig8_71325_71600_+) or (bin_010_contig8_71600_72343_+) | -
RXN-17781 | (S)-3-hydroxy-(7Z)-hexadecenoyl-CoA + NAD+ => 3-oxo-(7Z)-hexadecenoyl-CoA + NADH + H+ | cytosol | - | - | -
RXN-17782 | 3-oxo-(7Z)-hexadecenoyl-CoA + CoA => (5Z)-tetradecenoyl-CoA + acetyl-CoA | cytosol | - | - | -
RXN-17783 | (5Z)-tetradecenoyl-CoA + an oxidized electron-transfer flavoprotein + H+ => (2E,5Z)-tetradecenoyl-CoA + a reduced electron-transfer flavoprotein | cytosol | - | - | -
RXN0-5393 | (2E,5Z)-tetradecenoyl-CoA + H2O => (S)-3-hydroxy-(5Z)-tetradecenoyl-CoA | cytosol | - | (bin_010_contig8_71325_71600_+) or (bin_010_contig8_71600_72343_+) | -
RXN-14393 | (S)-3-hydroxy-(5Z)-tetradecenoyl-CoA + NAD+ => 3-oxo-(5Z)-tetradecenoyl-CoA + NADH + H+ | cytosol | - | - | -
RXN-14394 | 3-oxo-(5Z)-tetradecenoyl-CoA + CoA => (3Z)-dodec-3-enoyl-CoA + acetyl-CoA | cytosol | - | - | -
3-cis-Dodecenoyl-CoA delta3-cis-delta2-trans-isomerase | (3Z)-dodec-3-enoyl-CoA <=> (2E)-dodec-2-enoyl-CoA | cytosol | - | - | -
(S)-3-Hydroxydodecanoyl-CoA hydro-lyase | (2E)-dodec-2-enoyl-CoA + H2O => (S)-3-hydroxydodecanoyl-CoA | cytosol | - | (bin_010_contig8_71325_71600_+) or (bin_010_contig8_71600_72343_+) | -
(S)-3-Hydroxydodecanoyl-CoA:NAD+ oxidoreductase | (S)-3-hydroxydodecanoyl-CoA + NAD+ => 3-oxododecanoyl-CoA + NADH + H+ | cytosol | - | - | -
decanoyl-CoA C-acyltransferase | 3-oxododecanoyl-CoA + CoA => decanoyl-CoA + acetyl-CoA | cytosol | - | - | -
decanoyl-CoA dehydrogenase | decanoyl-CoA + an oxidized electron-transfer flavoprotein + H+ => (2E)-dec-2-enoyl-CoA + a reduced electron-transfer flavoprotein | cytosol | - | - | -
3-hydroxyacyl CoA reductase | butanoyl-CoA + an oxidized electron-transfer flavoprotein + H+ <=> crotonyl-CoA + a reduced electron-transfer flavoprotein | cytosol | - | - | -
(S)-3-hydroxybutanoyl-CoA dehydrogenase | H2O + crotonyl-CoA => (S)-3-hydroxybutanoyl-CoA | cytosol | - | - | -
(S)-Hydroxydecanoyl-CoA hydro-lyase | (2E)-dec-2-enoyl-CoA + H2O => (S)-3-hydroxydecanoyl-CoA | cytosol | - | (bin_010_contig8_71325_71600_+) or (bin_010_contig8_71600_72343_+) | -
(S)-Hydroxydecanoyl-CoA:NAD+ oxidoreductase | (S)-3-hydroxydecanoyl-CoA + NAD+ => 3-oxodecanoyl-CoA + NADH + H+ | cytosol | - | - | -
Octanoyl-CoA:acetyl-CoA C-acyltransferase | 3-oxodecanoyl-CoA + CoA => octanoyl-CoA + acetyl-CoA | cytosol | - | - | -
RXN-14229 | octanoyl-CoA + an oxidized electron-transfer flavoprotein + H+ => (2E)-oct-2-enoyl-CoA + a reduced electron-transfer flavoprotein | cytosol | - | - | -
(S)-Hydroxyoctanoyl-CoA hydro-lyase | (2E)-oct-2-enoyl-CoA + H2O => (3S)-3-hydroxyoctanoyl-CoA | cytosol | - | (bin_010_contig8_71325_71600_+) or (bin_010_contig8_71600_72343_+) | -
(S)-Hydroxyoctanoyl-CoA:NAD+ oxidoreductase | (3S)-3-hydroxyoctanoyl-CoA + NAD+ => 3-oxooctanoyl-CoA + NADH + H+ | cytosol | - | - | -
hexanoyl-CoA C-acyltransferase | 3-oxooctanoyl-CoA + CoA => hexanoyl-CoA + acetyl-CoA | cytosol | - | - | -
hexanoyl-CoA dehydrogenase | hexanoyl-CoA + an oxidized electron-transfer flavoprotein + H+ => (2E)-hexenoyl-CoA + a reduced electron-transfer flavoprotein | cytosol | - | - | -
(S)-Hydroxyhexanoyl-CoA hydro-lyase | (2E)-hexenoyl-CoA + H2O => (S)-3-hydroxyhexanoyl-CoA | cytosol | - | (bin_010_contig8_71325_71600_+) or (bin_010_contig8_71600_72343_+) | -
(S)-Hydroxyhexanoyl-CoA:NAD+ oxidoreductase | (S)-3-hydroxyhexanoyl-CoA + NAD+ => 3-oxohexanoyl-CoA + NADH + H+ | cytosol | - | - | -
RXN0-5391 | (2E,5Z)-tetradecenoyl-CoA <=> (3E,5Z)-tetradeca-3,5-dienoyl-CoA | cytosol | - | - | -
RXN0-5390 | (3E,5Z)-tetradeca-3,5-dienoyl-CoA + H2O => H+ + (3E,5Z)-tetradeca-3,5-dienoate + CoA | cytosol | - | - | -

Genes: bin_010_contig8_71325_71600_+, bin_010_contig8_71600_72343_+

Subsystem: oleate beta-oxidation